Human (HanhanXioyoge/ECOMAP): Reactions with no subsystem (part 19 of 29)
Organism: Homo sapiens
5741 reactions and 1890 genes.

- 10,13,16,19-docosatetraenoyl-CoA + L-carnitine <-> 10,13,16,19-docosatetraenoylcarnitine + CoA in the endoplasmic reticulum. MAR02876 (EC 2.3.1.7), encoded by CRAT.
- 12,15,18,21-tetracosatetraenoyl-CoA + L-carnitine <-> 12,15,18,21-tetracosatetraenoylcarnitine + CoA in the endoplasmic reticulum. MAR02879 (EC 2.3.1.7), encoded by CRAT.
- CoA + linoleic-carnitine <-> L-carnitine + linoleoyl-CoA in the endoplasmic reticulum. palmitoyl-CoA:L-carnitine O-palmitoyltransferase (EC 2.3.1.7), encoded by CRAT.
- CoA + gamma-linolenoylcarnitine <-> gamma-linolenoyl-CoA + L-carnitine in the endoplasmic reticulum. MAR02886 (EC 2.3.1.7), encoded by CRAT.
- gamma-linolenoyl-CoA + 4 H+ + 2 malonyl-CoA + 2 NADPH + 2 O2 -> 4 CO2 + 2 CoA + dihomo-gamma-linolenoyl-CoA + 2 H2O + 2 NADP+ in the endoplasmic reticulum. Long-Chain-Acyl Coenzyme A Dehydrogenase (EC 2.3.1.86), no gene assigned.
- CoA + eicosatrienoylcarnitine <-> dihomo-gamma-linolenoyl-CoA + L-carnitine in the endoplasmic reticulum. MAR02890 (EC 2.3.1.7), encoded by CRAT.
- dihomo-gamma-linolenoyl-CoA + H+ + malonyl-CoA -> CO2 + CoA + 3-oxo-docosa-cis,cis,cis-10,13,16-trienoyl-CoA in the endoplasmic reticulum. MAR03494, encoded by ELOVL5 or ELOVL1 or ELOVL6 or ELOVL2.
- H+ + NADPH + 3-oxo-docosa-cis,cis,cis-10,13,16-trienoyl-CoA <-> NADP+ + 3(S)-hydroxy-10,13,16-all-cis-docosatrienoyl-CoA in the endoplasmic reticulum. MAR03495 (EC 6.2.1.3), encoded by ELOVL1.
- 3(S)-hydroxy-10,13,16-all-cis-docosatrienoyl-CoA <-> H2O + trans,cis,cis,cis-2,10,13,16-docosatetraenoyl-CoA in the endoplasmic reticulum. MAR03496 (EC 1.3.1.70), encoded by ELOVL1.
- H+ + NADPH + trans,cis,cis,cis-2,10,13,16-docosatetraenoyl-CoA <-> 10,13,16-docosatrienoyl-CoA + NADP+ in the endoplasmic reticulum. MAR03497 (EC 2.3.1.16), encoded by ELOVL1.
- 10,13,16-docosatrienoyl-CoA + L-carnitine <-> 10,13,16-docosatrienoylcarnitine + CoA in the endoplasmic reticulum. MAR02905 (EC 2.3.1.7), encoded by CRAT.
- arachidonyl-carnitine + CoA <-> arachidonyl-CoA + L-carnitine in the endoplasmic reticulum. palmitoyl-CoA:L-carnitine O-palmitoyltransferase (EC 2.3.1.7), encoded by CRAT.
- (7Z,10Z,13Z,16Z)-docosatetraenoyl-CoA + L-carnitine <-> CoA + ocosatetraenoylcarnitine in the endoplasmic reticulum. MAR02897 (EC 2.3.1.7), encoded by CRAT.
- CoA + tricosanoylcarnitine <-> L-carnitine + tricosanoyl-CoA in the endoplasmic reticulum. MAR02908 (EC 2.3.1.7), encoded by CRAT.
- CoA + tetracosanoylcarnitine <-> L-carnitine + tetracosanoyl-CoA in the endoplasmic reticulum. MAR02911 (EC 2.3.1.7), encoded by CRAT.
- (15Z)-tetracosenoyl-CoA + L-carnitine <-> (15Z)-tetracosenoylcarnitine + CoA in the endoplasmic reticulum. MAR02914 (EC 2.3.1.7), encoded by CRAT.
- CoA + hexacosanoylcarnitine <-> hexacosanoyl-CoA + L-carnitine in the endoplasmic reticulum. MAR02917 (EC 2.3.1.7), encoded by CRAT.
- CoA + hexacosenoylcarnitine <-> hexacosenoyl-CoA + L-carnitine in the endoplasmic reticulum. MAR02920 (EC 2.3.1.7), encoded by CRAT.
- AMP + hexacosenoyl-CoA + PPi <-> ATP + CoA + ximenic acid in the endoplasmic reticulum. MAR02980 (EC 6.2.1.3), encoded by ACSL4 or ACSBG1 or ACSL3 or ACSBG2 or SLC27A2 or ACSL1 or ACSL6 or ACSL5.
- AMP + PPi + tetracosanoyl-CoA <-> ATP + CoA + lignocerate in the endoplasmic reticulum. MAR02977 (EC 6.2.1.3), encoded by ACSL4 or ACSBG1 or ACSL3 or ACSBG2 or SLC27A2 or ACSL1 or ACSL6 or ACSL5.
- AMP + PPi + tricosanoyl-CoA <-> ATP + CoA + tricosanoic acid in the endoplasmic reticulum. MAR02976 (EC 6.2.1.3), encoded by ACSL4 or ACSBG1 or ACSL3 or ACSBG2 or SLC27A2 or ACSL1 or ACSL6 or ACSL5.
- H+ + linoleoyl-CoA + malonyl-CoA -> CO2 + CoA + 3-oxoeicosa-cis,cis-11,14-dienoyl-CoA in the endoplasmic reticulum. MAR03485, encoded by ELOVL5 or ELOVL1 or ELOVL6 or ELOVL2.
- H+ + NADPH + 3-oxoeicosa-cis,cis-11,14-dienoyl-CoA <-> NADP+ + (3S)-hydroxy-eicosa-cis,cis-11,14-dienoyl-CoA in the endoplasmic reticulum. MAR03487, encoded by ELOVL1.
- (3S)-hydroxy-eicosa-cis,cis-11,14-dienoyl-CoA <-> H2O + trans,cis,cis-2,11,14-eicosatrienoyl-CoA in the endoplasmic reticulum. MAR03490, encoded by ELOVL1.
- AMP + linolenoyl-CoA + PPi <-> ATP + CoA + linolenate in the endoplasmic reticulum. MAR02981 (EC 6.2.1.3), encoded by ACSL4 or ACSBG1 or ACSL3 or ACSBG2 or SLC27A2 or ACSL1 or ACSL6 or ACSL5.
- ATP + CoA + linolenate -> AMP + gamma-linolenoyl-CoA + PPi in the endoplasmic reticulum. Long-Chain-Fatty-Acid---Coa Ligase (EC 6.2.1.3), encoded by ACSL4 or ACSL3 or ACSBG2 or SLC27A2 or ACSL1 or ACSL6 or ACSL5.
- AMP + nonadecanoyl-CoA + PPi <-> ATP + CoA + nonadecylic acid in the endoplasmic reticulum. MAR02965 (EC 6.2.1.3), encoded by ACSL4 or ACSBG1 or ACSL3 or ACSBG2 or SLC27A2 or ACSL1 or ACSL6 or ACSL5.
- H+ + malonyl-CoA + oleoyl-CoA -> CO2 + CoA + 3-oxo-11-cis-eicosenoyl-CoA in the endoplasmic reticulum. MAR03604, encoded by ELOVL5 or ELOVL1 or ELOVL6 or ELOVL2.
- H+ + NADPH + 3-oxo-11-cis-eicosenoyl-CoA <-> NADP+ + 3(S)-hydroxy-11-cis-eicosenoyl-CoA in the endoplasmic reticulum. MAR03607, encoded by ELOVL1.
- 3(S)-hydroxy-11-cis-eicosenoyl-CoA <-> H2O + trans,cis-2,11-eicosadienoyl-CoA in the endoplasmic reticulum. MAR03608, encoded by ELOVL1.
- H+ + NADPH + trans,cis-2,11-eicosadienoyl-CoA <-> (11Z)-eicosenoyl-CoA + NADP+ in the endoplasmic reticulum. MAR03609, encoded by ELOVL1.
- (11Z)-eicosenoyl-CoA + AMP + PPi <-> ATP + cis-gondoic acid + CoA in the endoplasmic reticulum. MAR02967 (EC 6.2.1.3), encoded by ACSL4 or ACSBG1 or ACSL3 or ACSBG2 or SLC27A2 or ACSL1 or ACSL6 or ACSL5.
- (11Z)-eicosenoyl-CoA + H+ + malonyl-CoA -> CO2 + CoA + 3-oxo-13cis-docosenoyl-CoA in the endoplasmic reticulum. MAR03605, encoded by ELOVL5 or ELOVL1 or ELOVL6 or ELOVL2.
- H+ + NADPH + 3-oxo-13cis-docosenoyl-CoA <-> NADP+ + 3(S)-hydroxy-13-cis-docosenoyl-CoA in the endoplasmic reticulum. MAR03610, encoded by ELOVL1.
- 3(S)-hydroxy-13-cis-docosenoyl-CoA <-> H2O + trans,cis-2,13-docosadienoyl-CoA in the endoplasmic reticulum. MAR03611, encoded by ELOVL1.
- H+ + NADPH + trans,cis-2,13-docosadienoyl-CoA <-> (13Z)-docosenoyl-CoA + NADP+ in the endoplasmic reticulum. MAR03612, encoded by ELOVL1.
- (13Z)-docosenoyl-CoA + AMP + PPi <-> ATP + cis-erucic acid + CoA in the endoplasmic reticulum. MAR02974 (EC 6.2.1.3), encoded by ACSL4 or ACSBG1 or ACSL3 or ACSBG2 or SLC27A2 or ACSL1 or ACSL6 or ACSL5.
- (13Z)-docosenoyl-CoA + H+ + malonyl-CoA -> CO2 + CoA + 3-oxo-cis-15-tetracosaenoyl-CoA in the endoplasmic reticulum. MAR03606, encoded by ELOVL5 or ELOVL1 or ELOVL6 or ELOVL2.
- H+ + NADPH + 3-oxo-cis-15-tetracosaenoyl-CoA <-> NADP+ + 3(S)-hydroxy-cis-15-tetracosaenoyl-CoA in the endoplasmic reticulum. MAR03615 (EC 1.1.1.35), encoded by ELOVL1.
- 3(S)-hydroxy-cis-15-tetracosaenoyl-CoA <-> H2O + trans,cis-2,15-tetracosadienoyl-CoA in the endoplasmic reticulum. MAR03616 (EC 1.1.1.35), encoded by ELOVL1.
- H+ + NADPH + trans,cis-2,15-tetracosadienoyl-CoA <-> (15Z)-tetracosenoyl-CoA + NADP+ in the endoplasmic reticulum. MAR03617, encoded by ELOVL1.
- (15Z)-tetracosenoyl-CoA + AMP + PPi <-> ATP + CoA + nervonic acid in the endoplasmic reticulum. MAR02978 (EC 6.2.1.3), encoded by ACSL4 or ACSBG1 or ACSL3 or ACSBG2 or SLC27A2 or ACSL1 or ACSL6 or ACSL5.
- H+ + NADPH + Trans,Cis-2,9-Octadecadienoyl Coenzyme A <-> NADP+ + oleoyl-CoA in the endoplasmic reticulum. MAR03749, encoded by ELOVL1.
- AMP + palmitoleoyl-CoA + PPi <-> ATP + CoA + palmitolate in the endoplasmic reticulum. MAR02952 (EC 6.2.1.3), encoded by ACSL4 or ACSBG1 or ACSL3 or ACSBG2 or SLC27A2 or ACSL1 or ACSL6 or ACSL5.
- ATP + CoA + palmitolate -> AMP + PPi + (2E)-hexadecenoyl-CoA in the endoplasmic reticulum. Long-Chain-Fatty-Acid---Coa Ligase (EC 6.2.1.3), encoded by ACSL4 or ACSL3 or ACSBG2 or SLC27A2 or ACSL1 or ACSL6 or ACSL5.
- H+ + malonyl-CoA + palmitoleoyl-CoA -> CO2 + CoA + 3-Oxo-Cis-9-Octadecenoyl Coenzyme A in the endoplasmic reticulum. MAR03619 (EC 2.3.1.16), encoded by ELOVL5 or ELOVL1 or ELOVL6 or ELOVL2.
- H+ + NADPH + 3-Oxo-Cis-9-Octadecenoyl Coenzyme A <-> NADP+ + 3(S)-Hydroxy-Cis-9-Octadecenoyl Coenzyme A in the endoplasmic reticulum. MAR03621 (EC 4.2.1.17), encoded by ELOVL1.
- 3(S)-Hydroxy-Cis-9-Octadecenoyl Coenzyme A <-> H2O + Trans,Cis-2,9-Octadecadienoyl Coenzyme A in the endoplasmic reticulum. MAR03624 (EC 4.2.1.17), encoded by ELOVL1.
- AMP + palmitoyl-CoA + PPi <-> ATP + CoA + palmitate in the endoplasmic reticulum. Palmitate:CoA ligase (AMP-forming) (EC 6.2.1.3), encoded by ACSL4 or ACSBG1 or ACSL3 or ACSBG2 or SLC27A2 or ACSL1 or ACSL6 or ACSL5.
- H+ + NADPH + O2 + palmitate -> H2O + NADP+ + 16-hydroxyhexadecanoic acid in the endoplasmic reticulum. Fatty Acid Omega Oxidation (C16->W-Ohc16), Endoplasmatic Reticulum, encoded by CYP4F2 and CYP4F3.
- 6-(alpha-D-glucosaminyl)-1-phosphatidyl-1D-myo-inositol + palmitoyl-CoA -> CoA + glucosaminyl-acylphosphatidylinositol in the endoplasmic reticulum. MAR07187 (EC 2.3.-.-), encoded by PIGW.
- dolichyl-phosphate-D-mannose + glucosaminyl-acylphosphatidylinositol -> dolichyl-phosphate + H+ + mgacpail heparan sulfate in the endoplasmic reticulum. MAR08383 (EC 2.4.1.-), encoded by PIGM and PIGX.
- dolichyl-phosphate-D-mannose + mgacpail heparan sulfate -> dolichyl-phosphate + H+ + m2gacpail heparan sulfate in the endoplasmic reticulum. MAR08384 (EC 2.4.1.-), encoded by PIGV.
- dolichyl-phosphate-D-mannose + m2gacpail heparan sulfate -> dolichyl-phosphate + H+ + m3gacpail heparan sulfate in the endoplasmic reticulum. MAR08385 (EC 2.4.1.-), encoded by PIGB.
- m3gacpail heparan sulfate + PE-LD pool -> 1,2-diacylglycerol-LD-PE pool + em3gacpail heparan sulfate in the endoplasmic reticulum. MAR08393, encoded by PIGF or PIGO or PIGG.
- em3gacpail heparan sulfate + PE-LD pool -> 1,2-diacylglycerol-LD-PE pool + emem2gacpail heparan sulfate in the endoplasmic reticulum. MAR08395, encoded by PIGF or PIGG.
- emem2gacpail heparan sulfate + PE-LD pool -> 1,2-diacylglycerol-LD-PE pool + gpi heparan sulfate in the endoplasmic reticulum. MAR08399 (EC 2.7.-.-), encoded by PIGN.
- glycophosphatidylinositol-(GPI)-anchored-protein-precursor + gpi heparan sulfate -> gpi_prot heparan sulfate + gpi_sig in the endoplasmic reticulum. MAR08404, encoded by PIGS and PIGU and PIGT and PIGK and GPAA1.
- gpi_prot heparan sulfate + H2O -> dgpi_prot heparan sulfate + H+ + palmitate in the endoplasmic reticulum. MAR08405 (EC 3.1.-.-), encoded by PGAP1.
- em3gacpail heparan sulfate + PE-LD pool -> 1,2-diacylglycerol-LD-PE pool + em2emgacpail heparan sulfate in the endoplasmic reticulum. MAR08397 (EC 2.7.-.-), encoded by PIGN.
- dolichyl-phosphate-D-mannose + em2emgacpail heparan sulfate -> dolichyl-phosphate + H+ + mem2emgacpail heparan sulfate in the endoplasmic reticulum. MAR08390 (EC 2.4.1.-), encoded by PIGZ.
- glycophosphatidylinositol-(GPI)-anchored-protein-precursor + mem2emgacpail heparan sulfate -> gpi_sig + mem2emgacpail_prot heparan sulfate in the endoplasmic reticulum. MAR08407, encoded by PIGS and PIGU and PIGT and PIGK and GPAA1.
- em2emgacpail heparan sulfate + PE-LD pool -> 1,2-diacylglycerol-LD-PE pool + gpi heparan sulfate in the endoplasmic reticulum. MAR08398, encoded by PIGF or PIGG.
- em2emgacpail heparan sulfate + glycophosphatidylinositol-(GPI)-anchored-protein-precursor -> em2emgacpail_prot heparan sulfate + gpi_sig in the endoplasmic reticulum. MAR08402, encoded by PIGS and PIGU and PIGT and PIGK and GPAA1.
- em2emgacpail_prot heparan sulfate + H2O -> dem2emgacpail_prot heparan sulfate + H+ + palmitate in the endoplasmic reticulum. MAR08403 (EC 3.1.-.-), encoded by PGAP1.
- m3gacpail heparan sulfate + PE-LD pool -> 1,2-diacylglycerol-LD-PE pool + m2emgacpail heparan sulfate in the endoplasmic reticulum. MAR08394 (EC 2.7.-.-), encoded by PIGN.
- dolichyl-phosphate-D-mannose + m2emgacpail heparan sulfate -> dolichyl-phosphate + H+ + m3emgacpail heparan sulfate in the endoplasmic reticulum. MAR08389 (EC 2.4.1.-), encoded by PIGZ.
- m3emgacpail heparan sulfate + PE-LD pool -> 1,2-diacylglycerol-LD-PE pool + mem2emgacpail heparan sulfate in the endoplasmic reticulum. MAR08401, encoded by PIGF or PIGO or PIGG.
- m2emgacpail heparan sulfate + PE-LD pool -> 1,2-diacylglycerol-LD-PE pool + em2emgacpail heparan sulfate in the endoplasmic reticulum. MAR08396, encoded by PIGF or PIGO or PIGG.
- glycophosphatidylinositol-(GPI)-anchored-protein-precursor + m3gacpail heparan sulfate -> gpi_sig + m3gacpail_prot heparan sulfate in the endoplasmic reticulum. MAR08406, encoded by PIGS and PIGU and PIGT and PIGK and GPAA1.
- m2gacpail heparan sulfate + PE-LD pool -> 1,2-diacylglycerol-LD-PE pool + memgacpail heparan sulfate in the endoplasmic reticulum. MAR08392 (EC 2.7.-.-), encoded by PIGN.
- dolichyl-phosphate-D-mannose + memgacpail heparan sulfate -> dolichyl-phosphate + H+ + m2emgacpail heparan sulfate in the endoplasmic reticulum. MAR08388 (EC 2.4.1.-), encoded by PIGB.
- mgacpail heparan sulfate + PE-LD pool -> 1,2-diacylglycerol-LD-PE pool + emgacpail heparan sulfate in the endoplasmic reticulum. MAR08391 (EC 2.7.-.-), encoded by PIGN.
- dolichyl-phosphate-D-mannose + emgacpail heparan sulfate -> dolichyl-phosphate + H+ + memgacpail heparan sulfate in the endoplasmic reticulum. MAR08387 (EC 2.4.1.-), encoded by PIGV.
- AMP + pentadecanoyl-CoA + PPi <-> ATP + CoA + pentadecylic acid in the endoplasmic reticulum. MAR02948 (EC 6.2.1.3), encoded by ACSL4 or ACSBG1 or ACSL3 or ACSBG2 or SLC27A2 or ACSL1 or ACSL6 or ACSL5.
- AMP + myristoyl-CoA + PPi <-> ATP + CoA + myristic acid in the endoplasmic reticulum. MAR02944 (EC 6.2.1.3), encoded by ACSL4 or ACSBG1 or ACSL3 or ACSBG2 or SLC27A2 or ACSL1 or ACSL6 or ACSL5.
- AMP + PPi + tridecanoyl-CoA <-> ATP + CoA + tridecylic acid in the endoplasmic reticulum. MAR02943 (EC 6.2.1.3), encoded by ACSL4 or ACSBG1 or ACSL3 or ACSBG2 or SLC27A2 or ACSL1 or ACSL6 or ACSL5.
- (6Z,9Z,12Z,15Z)-octadecatetraenoyl-CoA + H+ + malonyl-CoA -> CO2 + CoA + 3-keto-eicosa-8,11,14,17-all-cis-tetraenoyl-CoA in the endoplasmic reticulum. MAR03399 (EC 3.3.2.9), encoded by ELOVL5 or ELOVL1 or ELOVL6 or ELOVL2.
- H+ + NADPH + 3-keto-eicosa-8,11,14,17-all-cis-tetraenoyl-CoA <-> NADP+ + 3(S)-hydroxy-all-cis-8,11,14,17-eicosatetraenoyl-CoA in the endoplasmic reticulum. MAR03401 (EC 3.1.3.59), encoded by ELOVL1.
- 3(S)-hydroxy-all-cis-8,11,14,17-eicosatetraenoyl-CoA <-> H2O + eicosa-(2E,8Z,11Z,14Z,17Z)-pentaenoyl-CoA in the endoplasmic reticulum. MAR03402, encoded by ELOVL1.
- H+ + NADPH + eicosa-(2E,8Z,11Z,14Z,17Z)-pentaenoyl-CoA <-> (8Z,11Z,14Z,17Z)-eicosatetraenoyl-CoA + NADP+ in the endoplasmic reticulum. MAR03395, encoded by ELOVL1.
- (8Z,11Z,14Z,17Z)-eicosatetraenoyl-CoA + H+ + malonyl-CoA -> CO2 + CoA + 3-oxo-docosa-10,13,16,19-all-cis-tetraenoyl-CoA in the endoplasmic reticulum. MAR03500, encoded by ELOVL5 or ELOVL1 or ELOVL6 or ELOVL2.
- H+ + NADPH + 3-oxo-docosa-10,13,16,19-all-cis-tetraenoyl-CoA <-> NADP+ + 3(S)-hydroxy-docosa-10,13,16,19-all-cis-tetraenoyl-CoA in the endoplasmic reticulum. MAR03502 (EC 6.2.1.3), encoded by ELOVL1.
- 3(S)-hydroxy-docosa-10,13,16,19-all-cis-tetraenoyl-CoA <-> H2O + trans,cis,cis,cis,cis-2,10,13,16,19-docosapentaenoyl-CoA in the endoplasmic reticulum. MAR03504, encoded by ELOVL1.
- H+ + NADPH + trans,cis,cis,cis,cis-2,10,13,16,19-docosapentaenoyl-CoA <-> 10,13,16,19-docosatetraenoyl-CoA + NADP+ in the endoplasmic reticulum. MAR03499 (EC 1.1.1.35), encoded by ELOVL1.
- 10,13,16,19-docosatetraenoyl-CoA + H+ + malonyl-CoA -> CO2 + CoA + 3-oxo-tetracosa-12,15,18,21-all-cis-tetraenoyl-CoA in the endoplasmic reticulum. MAR03516, encoded by ELOVL5 or ELOVL1 or ELOVL6 or ELOVL2.
- H+ + NADPH + 3-oxo-tetracosa-12,15,18,21-all-cis-tetraenoyl-CoA <-> NADP+ + 3(S)-hydroxy-tetracosa-12,15,18,21-all-cis-tetraenoyl-CoA in the endoplasmic reticulum. MAR03518, encoded by ELOVL1.
- 3(S)-hydroxy-tetracosa-12,15,18,21-all-cis-tetraenoyl-CoA <-> H2O + trans,cis,cis,cis,cis-2,12,15,18,21-tetracosapentaenoyl-CoA in the endoplasmic reticulum. MAR03535, encoded by ELOVL1.
- H+ + NADPH + trans,cis,cis,cis,cis-2,12,15,18,21-tetracosapentaenoyl-CoA <-> 12,15,18,21-tetracosatetraenoyl-CoA + NADP+ in the endoplasmic reticulum. MAR03507, encoded by ELOVL1.
- (5Z,8Z,11Z,14Z,17Z)-eicosapentaenoyl-CoA + H+ + malonyl-CoA -> CO2 + CoA + 3-oxo-docosa-7,10,13,16,19-all-cis-pentaenoyl-CoA in the endoplasmic reticulum. MAR03404 (EC 1.2.1.48), encoded by ELOVL5 or ELOVL1 or ELOVL6 or ELOVL2.
- H+ + NADPH + 3-oxo-docosa-7,10,13,16,19-all-cis-pentaenoyl-CoA <-> NADP+ + 3(S)-hydroxy-docosa-7,10,13,16,19-all-cis-pentaenoyl-CoA in the endoplasmic reticulum. MAR03405 (EC 6.2.1.24), encoded by ELOVL1.
- 3(S)-hydroxy-docosa-7,10,13,16,19-all-cis-pentaenoyl-CoA <-> H2O + 2-trans-7,10,13,16,19-all-cis-docosahexaenoyl-CoA in the endoplasmic reticulum. MAR03410 (EC 1.2.1.48), encoded by ELOVL1.
- H+ + NADPH + 2-trans-7,10,13,16,19-all-cis-docosahexaenoyl-CoA <-> (7Z,10Z,13Z,16Z,19Z)-docosapentaenoyl-CoA + NADP+ in the endoplasmic reticulum. MAR03403 (EC 1.14.11.18), encoded by ELOVL1.
- (11Z)-docosenoyl-CoA + AMP + PPi <-> ATP + cis-cetoleic acid + CoA in the endoplasmic reticulum. MAR02975 (EC 6.2.1.3), encoded by ACSL4 or ACSBG1 or ACSL3 or ACSBG2 or SLC27A2 or ACSL1 or ACSL6 or ACSL5.
- (5Z,8Z,11Z)-eicosatrienoyl-CoA + AMP + PPi <-> ATP + CoA + mead acid in the endoplasmic reticulum. MAR02971 (EC 6.2.1.3), encoded by ACSL4 or ACSBG1 or ACSL3 or ACSBG2 or SLC27A2 or ACSL1 or ACSL6 or ACSL5.
- (9E)-octadecenoyl-CoA + AMP + PPi <-> ATP + CoA + elaidate in the endoplasmic reticulum. MAR02961 (EC 6.2.1.3), encoded by ACSL4 or ACSBG1 or ACSL3 or ACSBG2 or SLC27A2 or ACSL1 or ACSL6 or ACSL5.
- (6Z,9Z,12Z,15Z,18Z,21Z)-tetracosahexaenoyl-CoA + O2 -> delta2-THA-CoA + H2O2 in the peroxisome. MAR02510 (EC 1.3.3.6), encoded by ACOX3 or ACOX1.
- delta2-THA-CoA + H2O -> 3-hydroxy-THA-CoA in the peroxisome. MAR02511 (EC 4.2.1.17), encoded by HADHA and EHHADH and ECI1 and ECI2.
- 3-hydroxy-THA-CoA + NAD+ -> 3-keto-THA-CoA + H+ + NADH in the peroxisome. MAR02512 (EC 1.1.1.35, 1.1.1.211), encoded by ACAA1 and EHHADH and HSD17B4.
- 3-keto-THA-CoA + CoA -> (4Z,7Z,10Z,13Z,16Z,19Z)-docosahexaenoyl-CoA + acetyl-CoA in the peroxisome. (4Z,7Z,10Z,13Z,16Z,19Z)-docosahexaenoyl-CoA:acetyl-CoA C-acyltransferase (EC 2.3.1.16), encoded by ACAA1 and MYO5B.
- (4Z,7Z,10Z,13Z,16Z,19Z)-docosahexaenoyl-CoA + CoA + H2O + NAD+ -> acetyl-CoA + H+ + NADH + (5Z,8Z,11Z,14Z,17Z)-eicosapentaenoyl-CoA in the peroxisome. Beta Oxidation of Long Chain Fatty Acid (EC 4.2.1.74), encoded by (ACAA1 and HSD17B4 and ACOX1) or (ACAA1 and EHHADH and ACOX1).
- CoA + H2O + NAD+ + (5Z,8Z,11Z,14Z,17Z)-eicosapentaenoyl-CoA -> acetyl-CoA + H+ + NADH + (6Z,9Z,12Z,15Z)-octadecatetraenoyl-CoA in the peroxisome. Beta Oxidation of Long Chain Fatty Acid (EC 4.2.1.74), encoded by (ACAA1 and EHHADH and ACOX1) or (ACAA1 and HSD17B4 and ACOX1).
- 5 CoA + 5 H2O + 5 NAD+ + O2 + (6Z,9Z,12Z,15Z)-octadecatetraenoyl-CoA -> 5 acetyl-CoA + 5 H+ + H2O2 + 5 NADH + octanoyl-CoA in the peroxisome. Beta Oxidation of Long Chain Fatty Acid (EC 4.2.1.74), encoded by (ACAA1 and HSD17B4 and ACOX1) or (ACAA1 and EHHADH and ACOX1).
- acetoacetyl-CoA + acetyl-CoA + H2O -> CoA + H+ + HMG-CoA in the peroxisome. acetyl-CoA:acetoacetyl-CoA C-acetyltransferase (thioester-hydrolysing, carboxymethyl-forming) (EC 2.3.3.10), encoded by HMGCS1.
- 2 H+ + HMG-CoA + 2 NADPH -> (R)-mevalonate + CoA + 2 NADP+ in the peroxisome. (R)-Mevalonate:NADP+ oxidoreductase (CoA acylating) (EC 1.1.1.34), encoded by HMGCR.
- (R)-mevalonate + ATP -> ADP + H+ + (R)-5-phosphomevalonate in the peroxisome. Mevalonate Kinase (ATP) (EC 2.7.1.36), encoded by MVK.
- ATP + (R)-5-phosphomevalonate -> ADP + (R)-5-diphosphomevalonate in the peroxisome. Phosphomevalonate Kinase (EC 2.7.4.2), encoded by PMVK.
- ATP + (R)-5-diphosphomevalonate -> ADP + CO2 + isopentenyl-pPP + Pi in the peroxisome. Diphosphomevalonate Decarboxylase (EC 4.1.1.33), encoded by MVD.
- isopentenyl-pPP + dimethylallyl-PP -> PPi + geranyl-PP in the peroxisome. Dimethylallyltranstransferase (EC 2.5.1.1), encoded by FDPS.
- isopentenyl-pPP + geranyl-PP -> PPi + farnesyl-PP in the peroxisome. Geranyltranstransferase (EC 2.5.1.10), encoded by FDPS.
- isopentenyl-pPP <-> dimethylallyl-PP in the peroxisome. Isopentenyl-Diphosphate D-Isomerase (EC 5.3.3.2), encoded by IDI1 or IDI2.
- HMG-CoA -> acetyl-CoA + acetoacetate in the peroxisome. Hydroxymethylglutaryl Coenzyme A Lyase (EC 4.1.3.4), encoded by HMGCL.
- acetyl-CoA + H2O -> acetate + CoA + H+ in the peroxisome. Acetyl-CoA hydrolase (EC 3.1.2.27), encoded by ACOT8.
- CoA + O-acetylcarnitine <-> acetyl-CoA + L-carnitine in the peroxisome. Acetyl-CoA:carnitine O-acetyltransferase (EC 2.3.1.7), encoded by CRAT.
- acetoacetyl-CoA + CoA <-> 2 acetyl-CoA in the peroxisome. acetyl-CoA:acetyl-CoA C-acetyltransferase (EC 2.3.1.9), encoded by ACAT2.
- 3-oxo-all-cis-6,9,12,15,18-tetracosapentaenoyl-CoA + CoA + 2 H+ <-> acetyl-CoA + (7Z,10Z,13Z,16Z)-docosatetraenoyl-CoA in the peroxisome. Acetyl Coenzyme A C-Acyltransferase (EC 2.3.1.16), encoded by ACAA1.
- H+ + NADH + O2 + (7Z,10Z,13Z,16Z)-docosatetraenoyl-CoA -> (4Z,7Z,10Z,13Z,16Z)-docosapentaenoyl-CoA + 2 H2O + NAD+ in the peroxisome. Fatty Acyl Coenzyme A Desaturase (N-C22:4CoA -> N-C22:5CoA) (EC 1.14.19.1), no gene assigned.
- (4Z,7Z,10Z,13Z,16Z)-docosapentaenoyl-CoA + CoA + H2O + NAD+ + O2 -> acetyl-CoA + H+ + H2O2 + NADH + (5Z,8Z,11Z,14Z,17Z)-eicosapentaenoyl-CoA in the peroxisome. Beta Oxidation of Long Chain Fatty Acid (EC 4.2.1.74), encoded by (ACAA1 and HSD17B4 and ACOX1) or (ACAA1 and EHHADH and ACOX1).
- (4Z,7Z,10Z,13Z,16Z)-docosapentaenoyl-CoA + O2 -> H2O2 + 2,4,7,10,13,16-Docosahexenoyl Coenzyme A in the peroxisome. Fatty Acid Beta Oxidation (C22:5->C22:6), Peroxisomal, encoded by ACOX1.
- H+ + NADPH + 2,4,7,10,13,16-Docosahexenoyl Coenzyme A -> NADP+ + 3,7,10,13,16-Docosapentenoyl Coenzyme A in the peroxisome. Fatty Acid Beta Oxidation (C22:6->C22:5), Peroxisomal, encoded by DECR2.
- 3,7,10,13,16-Docosapentenoyl Coenzyme A -> 2,7,10,13,16-Docosapentenoyl Coenzyme A in the peroxisome. Isomerization (C22:5), Peroxisomal, encoded by EHHADH or ECI2.
- CoA + H2O + NAD+ + 2,7,10,13,16-Docosapentenoyl Coenzyme A -> acetyl-CoA + H+ + NADH + 5,8,11,14-Eicosatetraenoyl Coenzyme A in the peroxisome. Fatty Acid Beta Oxidation (C22:5->C20:4), Peroxisomal, encoded by ACAA1 and EHHADH and HSD17B4.
- O2 + 5,8,11,14-Eicosatetraenoyl Coenzyme A -> H2O2 + 2,5,8,11,14-Eicosapentaenoyl Coenzyme A in the peroxisome. Fatty Acid Beta Oxidation (C20:4->C20:5), Peroxisomal, encoded by ACOX1.
- CoA + H2O + NAD+ + 2,5,8,11,14-Eicosapentaenoyl Coenzyme A -> acetyl-CoA + H+ + NADH + 3,6,9,12-Octadecatetraenoyl Coenzyme A in the peroxisome. Fatty Acid Beta Oxidation (C20:5->C18:4), Peroxisomal, encoded by ACAA1 and EHHADH and HSD17B4.
- 3,6,9,12-Octadecatetraenoyl Coenzyme A -> 2,6,9,12-Octadecatetraenoyl Coenzyme A in the peroxisome. Isomerization (C18:4), Peroxisomal, encoded by EHHADH or ECI2.
- CoA + H2O + NAD+ + 2,6,9,12-Octadecatetraenoyl Coenzyme A -> acetyl-CoA + H+ + NADH + 4,7,10-Hexadecatrienoyl Coenzyme A in the peroxisome. Fatty Acid Beta Oxidation (C18:4->C16:3), Peroxisomal, encoded by ACAA1 and EHHADH and HSD17B4.
- O2 + 4,7,10-Hexadecatrienoyl Coenzyme A -> H2O2 + 2,4,7,10-Hexadecatetraenoyl Coenzyme A in the peroxisome. Fatty Acid Beta Oxidation (C16:3->C16:4), Peroxisomal, encoded by ACOX1.
- H+ + NADPH + 2,4,7,10-Hexadecatetraenoyl Coenzyme A -> NADP+ + 3,7,10-Hexadecatrienoyl Coenzyme A in the peroxisome. Fatty Acid Beta Oxidation (C16:4->C16:3), Peroxisomal, encoded by DECR2.
- 3,7,10-Hexadecatrienoyl Coenzyme A -> 2,7,10-Hexadecatrienoyl Coenzyme A in the peroxisome. Isomerization (C16:3), Peroxisomal, encoded by EHHADH or ECI2.
- CoA + H2O + NAD+ + 2,7,10-Hexadecatrienoyl Coenzyme A -> acetyl-CoA + H+ + NADH + 5,8-Tetradecadienoyl Coenzyme A in the peroxisome. Fatty Acid Beta Oxidation (C16:3->C14:2), Peroxisomal, encoded by ACAA1 and EHHADH and HSD17B4.
- CoA + H2O + NAD+ + O2 + 5,8-Tetradecadienoyl Coenzyme A -> acetyl-CoA + H+ + H2O2 + NADH + 3,6-Dodecadienoyl Coenzyme A in the peroxisome. Fatty Acid Beta Oxidation (C14:2->C12:2), Peroxisomal, encoded by ACAA1 and EHHADH and HSD17B4 and ACOX1.
- 3,6-Dodecadienoyl Coenzyme A -> 2,6-Dodecadienoyl Coenzyme A in the peroxisome. Isomerization (C12:2), Peroxisomal, encoded by EHHADH or ECI2.
- CoA + H2O + NAD+ + 2,6-Dodecadienoyl Coenzyme A -> 4-cis-decenoyl-CoA + acetyl-CoA + H+ + NADH in the peroxisome. Fatty Acid Beta Oxidation (C12:2->C10:1), Peroxisomal, encoded by ACAA1 and EHHADH and HSD17B4.
- 4-cis-decenoyl-CoA -> 2-trans-4-cis-decadienoyl-CoA + 2 H+ in the peroxisome. MAR03321 (EC 1.3.3.6), encoded by ACOX3 or ACOX1.
- 2-trans-4-cis-decadienoyl-CoA + H+ + NADH -> NAD+ + trans-3-decenoyl-CoA in the peroxisome. MAR03322 (EC 1.3.1.34), encoded by DECR1 or DECR2.
- (2E)-decenoyl-CoA <-> trans-3-decenoyl-CoA in the peroxisome. MAR03323 (EC 5.3.3.8), encoded by HADHA and EHHADH and ECI1 and ECI2.
- 2-trans-4-cis-decadienoyl-CoA + H+ + NADPH -> NADP+ + trans-3-decenoyl-CoA in the peroxisome. Fatty Acid Beta Oxidation (C10:2->C10:1), Peroxisomal, encoded by DECR2.
- 4-cis-decenoyl-CoA + FAD -> 2-trans-4-cis-decadienoyl-CoA + FADH2 in the peroxisome. MAR02818 (EC 1.3.99.13), encoded by ACOX3 or ACOX1.
- 4-cis-decenoyl-CoA + O2 -> 2-trans-4-cis-decadienoyl-CoA + H2O2 in the peroxisome. Fatty Acid Beta Oxidation (C10:1->C10:2), Peroxisomal, encoded by ACOX1.
- CoA + H2O + NAD+ + O2 + (7Z,10Z,13Z,16Z)-docosatetraenoyl-CoA -> acetyl-CoA + arachidonyl-CoA + H+ + H2O2 + NADH in the peroxisome. Beta Oxidation of Long Chain Fatty Acid (EC 4.2.1.74), encoded by (ACAA1 and HSD17B4 and ACOX1) or (ACAA1 and EHHADH and ACOX1).
- arachidonyl-CoA + H2O -> arachidonate + CoA + H+ in the peroxisome. MAR03015 (EC 3.1.2.2, 3.1.2.22), encoded by ACOT7 or ACOT2 or PPT1 or BAAT or ACOT4 or ACOT1 or ACOT6 or PPT2 or EGFL8.
- arachidonate + O2 -> 15(S)-HPETE in the peroxisome. arachidonate:oxygen 15-oxidoreductase (EC 1.13.11.33), encoded by ALOX15 or ALOX15B.
- 15(S)-HPETE + O2 -> 5,6-epoxytetraene + H2O2 in the peroxisome. MAR01018 (EC 1.13.11.34), encoded by ALOX5.
- 5,6-epoxytetraene + H2O <-> lipoxin B4 in the peroxisome. MAR01023 (EC 3.3.2.9, 3.3.2.10), encoded by EPHX2 or EPHX1.
- 5,6-epoxytetraene + H2O <-> lipoxin A4 in the peroxisome. MAR01028 (EC 3.3.2.9, 3.3.2.10), encoded by EPHX2 or EPHX1.
- arachidonate + H+ + NADPH + O2 -> 15(R)-HETE + H2O + NADP+ in the peroxisome. MAR00996 (EC 1.14.99.1), encoded by PTGS2 or PTGS1.
- 15(R)-HETE + O2 -> (5S,6S)-epoxy-(15R)-hydroxy-ETE + H2O in the peroxisome. MAR00999 (EC 1.13.11.34), encoded by ALOX5.
- (5S,6S)-epoxy-(15R)-hydroxy-ETE + H2O <-> 15-epi-lipoxin A4 in the peroxisome. MAR01003 (EC 3.3.2.9, 3.3.2.10), encoded by EPHX2 or EPHX1.
- (5S,6S)-epoxy-(15R)-hydroxy-ETE + H2O <-> 15-epi-lipoxin B4 in the peroxisome. MAR01007 (EC 3.3.2.9, 3.3.2.10), encoded by EPHX2 or EPHX1.
- arachidonate + O2 -> 12(S)-HPETE in the peroxisome. arachidonate:oxygen 12-oxidoreductase (EC 1.13.11.31), encoded by ALOX12.
- 12(S)-HPETE <-> hepoxilin A3 in the peroxisome. 12-HPETE hydroxymutase (EC 1.11.1.9), encoded by GPX7 or PRDX6 or GPX8 or GPX4 or GPX2 or GPX6 or GPX3 or GPX5 or GPX1.
- GSH + hepoxilin A3 <-> hepoxilin A3-c in the peroxisome. MAR01054 (EC 2.5.1.18), encoded by MGST1 or GSTO2 or GSTP1 or MGST2 or GSTZ1 or GSTT2B or GSTM1 or GSTM5 or GSTM3 or MGST3 or PTGES or GSTO1 or HPGDS or GSTM4 or GSTA4 or GSTA3 or GSTA5 or GSTK1 or GSTM2 or GSTA1 or GSTA2.
- H2O + hepoxilin A3 <-> trioxilin A3 in the peroxisome. MAR01058 (EC 3.3.2.9, 3.3.2.10), encoded by EPHX2 or EPHX1.
- arachidonyl-CoA + L-carnitine -> CoA + arachidonyl-carnitine in the peroxisome. Palmitoyl Coenzyme A:L-Carnitine O-Palmitoyltransferase (EC 2.3.1.21), encoded by CPT1A and CPT2.
- CoA + malonyl-carnitin <-> L-carnitine + malonyl-CoA in the peroxisome. palmitoyl-CoA:L-carnitine O-palmitoyltransferase (EC 2.3.1.21), encoded by CPT1A or CPT1C or CPT1B.
- CoA + L-octanoylcarnitine <-> L-carnitine + octanoyl-CoA in the peroxisome. Octanoyl-CoA:L-carnitine O-octanoyltransferase (EC 2.3.1.137), encoded by CROT.
- CoA + O-propanoylcarnitine <-> L-carnitine + propanoyl-CoA in the peroxisome. MAR03037 (EC 2.3.1.137), encoded by CRAT.
- L-carnitine + 4,8-Dimethylnonanoyl Coenzyme A <-> CoA + 4,8-dimethylnonanoylcarnitine in the peroxisome. Carnitine Dimethyl Nonanoyl Transferase, Revsible, Peroxisomal (EC 2.3.1.7), encoded by CROT or CRAT.
- L-carnitine + palmitoyl-CoA <-> CoA + L-palmitoylcarnitine in the peroxisome. Palmitoyl Coenzyme A:L-Carnitine O-Palmitoyltransferase (EC 2.3.1.21), encoded by CPT1A and CPT2.
- L-carnitine + linoleoyl-CoA -> CoA + linoleic-carnitine in the peroxisome. Palmitoyl Coenzyme A:L-Carnitine O-Palmitoyltransferase (EC 2.3.1.21), encoded by CPT1A and CPT2.
- L-carnitine + Adipoyl Coenzyme A <-> CoA + Adipoyl Carnitine in the peroxisome. Production of Adipoyl Carnitine, encoded by CROT.
- butyryl-CoA + L-carnitine <-> CoA + O-butanoylcarnitine in the peroxisome. Esterification of Butyrylcoa to Butyrylcarnitine for Transport, encoded by CROT.
- hexanoyl-CoA + L-carnitine <-> CoA + Hexanoyl Carnitine in the peroxisome. Esterification of Of Hexanoylcoa for Transport into Cytosol, encoded by CROT.
- L-carnitine + Dodecanedioyl Coenzyme A <-> CoA + Dodecanedioyl Carnitine in the peroxisome. Production of Dodecanedioyl Carnitine, encoded by CROT.
- L-carnitine + Sebacoyl Coenzyme A <-> CoA + Sebacoyl Carnitine in the peroxisome. Production of Sebacoyl Carnitine, encoded by CROT.
- L-carnitine + Suberyl Coenzyme A <-> CoA + Suberyl Carnitine in the peroxisome. Production of Suberyl Carnitine, encoded by CROT.
- L-carnitine + succinyl-CoA <-> CoA + Succinyl Carnitine in the peroxisome. Production of Succinyl Carnitine, encoded by CROT.
- O2 + octanoyl-CoA -> (2E)-octenoyl-CoA + H2O2 in the peroxisome. MAR03094 (EC 1.3.3.6), encoded by ACOX3 or ACOX1.
- (2E)-octenoyl-CoA + H2O -> (S)-hydroxyoctanoyl-CoA in the peroxisome. (S)-Hydroxyoctanoyl-CoA hydro-lyase (EC 4.2.1.17), encoded by HADHA and EHHADH and ECI1 and ECI2.
- (S)-hydroxyoctanoyl-CoA + NAD+ -> 3-oxooctanoyl-CoA + H+ + NADH in the peroxisome. (S)-hydroxyoctanoyl-CoA:NAD+ oxidoreductase (EC 1.1.1.35, 1.1.1.211), encoded by ACAA1 and EHHADH and HSD17B4.
- 3-oxooctanoyl-CoA + CoA -> acetyl-CoA + hexanoyl-CoA in the peroxisome. Hexanoyl-CoA:acetyl-CoA C-acyltransferase (EC 2.3.1.16), encoded by ACAA1 and MYO5B.
- hexanoyl-CoA + O2 -> (2E)-hexenoyl-CoA + H2O2 in the peroxisome. MAR03098 (EC 1.3.3.6), encoded by ACOX3 or ACOX1.
- (2E)-hexenoyl-CoA + H2O -> (S)-hydroxyhexanoyl-CoA in the peroxisome. (S)-Hydroxyhexanoyl-CoA hydro-lyase (EC 4.2.1.17), encoded by HADHA and EHHADH and ECI1 and ECI2.
- (S)-hydroxyhexanoyl-CoA + NAD+ -> 3-oxohexanoyl-CoA + H+ + NADH in the peroxisome. (S)-hydroxyhexanoyl-CoA:NAD+ oxidoreductase (EC 1.1.1.35, 1.1.1.211), encoded by ACAA1 and EHHADH and HSD17B4.
- 3-oxohexanoyl-CoA + CoA -> acetyl-CoA + butyryl-CoA in the peroxisome. butanoyl-CoA:acetyl-CoA C-butanoyltransferase (EC 2.3.1.16), encoded by ACAA1 and MYO5B.
- butyryl-CoA + O2 -> crotonyl-CoA + H2O2 in the peroxisome. MAR03102 (EC 1.3.3.6), encoded by ACOX3 or ACOX1.
- crotonyl-CoA + H2O -> (S)-3-hydroxybutyryl-CoA in the peroxisome. (S)-3-hydroxybutanoyl-CoA hydro-lyase (EC 4.2.1.17), encoded by HADHA and EHHADH and ECI1 and ECI2.
- (S)-3-hydroxybutyryl-CoA + NAD+ -> acetoacetyl-CoA + H+ + NADH in the peroxisome. (S)-3-Hydroxybutanoyl-CoA:NAD+ oxidoreductase (EC 1.1.1.35, 1.1.1.211), encoded by ACAA1 and EHHADH and HSD17B4.
- (2E)-hexenoyl-CoA + CoA + H2O + NAD+ -> acetyl-CoA + butyryl-CoA + H+ + NADH in the peroxisome. Fatty Acid Beta Oxidation (C6:1->C4:0), Peroxisomal, encoded by ACAA1 and EHHADH and HSD17B4.
- CoA + H2O + hexanoyl-CoA + NAD+ + O2 -> acetyl-CoA + butyryl-CoA + H+ + H2O2 + NADH in the peroxisome. Fatty Acid Beta Oxidation (C6->C4), Peroxisomal, encoded by ACAA1 and EHHADH and HSD17B4 and ACOX1.
- H2O + hexanoyl-CoA <-> CoA + H+ + Hexanoate (N-C6:0) in the peroxisome. Acylcoa Hydrolase, Peroxisome, no gene assigned.
- CoA + H2O + NAD+ + O2 + octanoyl-CoA -> acetyl-CoA + H+ + H2O2 + hexanoyl-CoA + NADH in the peroxisome. Fatty Acid Beta Oxidation (C8->C6), Peroxisomal, encoded by ACAA1 and EHHADH and HSD17B4 and ACOX1.
- H+ + malonyl-CoA -> acetyl-CoA + CO2 in the peroxisome. malonyl-CoA carboxy-lyase (acetyl-CoA-forming) (EC 4.1.1.9), encoded by MLYCD.
- CoA + H2O + NAD+ + O2 + (6Z,9Z,12Z,15Z)-octadecatetraenoyl-CoA -> acetyl-CoA + H+ + H2O2 + NADH + 4,7,10,13-Hexadecatetraenoyl Coenzyme A in the peroxisome. Fatty Acid Beta Oxidation (C18:4->C16:4), Peroxisomal, encoded by ACAA1 and EHHADH and HSD17B4 and ACOX1.
- O2 + 4,7,10,13-Hexadecatetraenoyl Coenzyme A -> H2O2 + 2,4,7,10,13-Hexadecapentaenoyl Coenzyme A in the peroxisome. Fatty Acid Beta Oxidation (C16:4->C16:5), Peroxisomal, encoded by ACOX1.
- H+ + NADPH + 2,4,7,10,13-Hexadecapentaenoyl Coenzyme A -> NADP+ + 3,7,10,13-Hexadecatetraenoyl Coenzyme A in the peroxisome. Fatty Acid Beta Oxidation (C16:5->C16:4), Peroxisomal, encoded by DECR2.
- 3,7,10,13-Hexadecatetraenoyl Coenzyme A -> 2,7,10,13-Hexadecatetraenoyl Coenzyme A in the peroxisome. Isomerization (C16:4), Peroxisomal, encoded by EHHADH or ECI2.
- CoA + H2O + NAD+ + 2,7,10,13-Hexadecatetraenoyl Coenzyme A -> acetyl-CoA + H+ + NADH + 5,8,11-Tetradecatrienoyl Coenzyme A in the peroxisome. Fatty Acid Beta Oxidation (C16:4->C14:3), Peroxisomal, encoded by ACAA1 and EHHADH and HSD17B4.
- CoA + H2O + NAD+ + O2 + 5,8,11-Tetradecatrienoyl Coenzyme A -> acetyl-CoA + H+ + H2O2 + NADH + 3,6,9-Dodecatrienoyl Coenzyme A in the peroxisome. Fatty Acid Beta Oxidation (C14:3->C12:3), Peroxisomal, encoded by ACAA1 and EHHADH and HSD17B4 and ACOX1.
- 3,6,9-Dodecatrienoyl Coenzyme A -> 2,6,9-Dodecatrienoyl Coenzyme A in the peroxisome. Isomerization (C12:3), Peroxisomal, encoded by EHHADH or ECI2.
- CoA + H2O + NAD+ + 2,6,9-Dodecatrienoyl Coenzyme A -> acetyl-CoA + H+ + NADH + 4,7-Decadienoyl Coenzyme A in the peroxisome. Fatty Acid Beta Oxidation (C12:3->C10:2), Peroxisomal, encoded by ACAA1 and EHHADH and HSD17B4.
- O2 + 4,7-Decadienoyl Coenzyme A -> H2O2 + 2,4,7-Decatrienoyl Coenzyme A in the peroxisome. Fatty Acid Beta Oxidation (C10:2->C10:3), Peroxisomal, encoded by ACOX1.
- H+ + NADPH + 2,4,7-Decatrienoyl Coenzyme A -> NADP+ + 3,7-Decadienoyl Coenzyme A in the peroxisome. Fatty Acid Beta Oxidation (C10:3->C10:2), Peroxisomal, encoded by DECR2.
- 3,7-Decadienoyl Coenzyme A -> 2,7-Decadienoyl Coenzyme A in the peroxisome. Isomerization (C10:2), Peroxisomal, encoded by EHHADH or ECI2.
- CoA + H2O + NAD+ + 2,7-Decadienoyl Coenzyme A -> acetyl-CoA + H+ + NADH + 5-Octenoyl Coenzyme A in the peroxisome. Fatty Acid Beta Oxidation (C10:2->C8:1), Peroxisomal, encoded by ACAA1 and EHHADH and HSD17B4.
- CoA + H2O + NAD+ + O2 + 5-Octenoyl Coenzyme A -> acetyl-CoA + H+ + H2O2 + NADH + 3-Hexenoyl Coenzyme A in the peroxisome. Fatty Acid Beta Oxidation (C8:1->C6:1), Peroxisomal, encoded by ACAA1 and EHHADH and HSD17B4 and ACOX1.
- 3-Hexenoyl Coenzyme A -> (2E)-hexenoyl-CoA in the peroxisome. Isomerization (C6:1), Peroxisomal, encoded by EHHADH or ECI2.
- 5(S)-HEPE + NADP+ <-> 5-oxo-EPE + H+ + NADPH in the cytosol. MAR02546 (EC 1.1.1.184), encoded by DHRS4 or CBR1 or CBR3.
- 5(S)-HEPE + NADP+ <-> 5-oxo-EPE + H+ + NADPH in the peroxisome. MAR02548 (EC 1.1.1.184), encoded by DHRS4 or CBR1 or CBR3.
- H+ + leukotriene B5 + NADPH + O2 -> 20-hydroxy-LTB5 + H2O + NADP+ in the endoplasmic reticulum. MAR02555 (EC 1.14.13.30), encoded by CYP4F11 or CYP4F22 or CYP4F2 or CYP4F8 or CYP4F3.
- 15(R)-HEPE + O2 -> 5(S),6(S)-epoxy-15(R)-HEPE + H2O in the cytosol. MAR02561 (EC 1.13.11.34), encoded by ALOX5.
- 5(S),6(S)-epoxy-15(R)-HEPE + H2O -> 15-epi-lipoxin B5 in the cytosol. MAR02562 (EC 3.3.2.9, 3.3.2.10), encoded by EPHX2 or EPHX1.
- 5(S),6(S)-epoxy-15(R)-HEPE + H2O -> 15-epi-lipoxin A5 in the cytosol. MAR02563 (EC 3.3.2.9, 3.3.2.10), encoded by EPHX2 or EPHX1.
- EPA + O2 -> 5(S)-HpEPE in the nucleus. MAR02565 (EC 1.13.11.34), encoded by ALOX5.
- EPA + O2 -> 15(R)-HpEPE in the nucleus. MAR02566 (EC 1.14.99.1), encoded by PTGS2 or PTGS1.
- 15(R)-HEPE + H2O <-> 15(R)-HpEPE + 2 H+ in the nucleus. MAR02567, no gene assigned.
- 15(R)-HEPE + O2 -> 5(S),6(S)-epoxy-15(R)-HEPE + H2O in the nucleus. MAR02568 (EC 1.13.11.34), encoded by ALOX5.
- 15(R)-HEPE + O2 -> 5(S),6(S)-epoxy-15(R)-HEPE + H2O in the endoplasmic reticulum. MAR02572 (EC 1.13.11.34), encoded by ALOX5.
- 5(S),6(S)-epoxy-15(R)-HEPE + H2O -> 15-epi-lipoxin A5 in the endoplasmic reticulum. MAR02573 (EC 3.3.2.9, 3.3.2.10), encoded by EPHX2 or EPHX1.
- 5(S),6(S)-epoxy-15(R)-HEPE + H2O -> 15-epi-lipoxin B5 in the endoplasmic reticulum. MAR02574 (EC 3.3.2.9, 3.3.2.10), encoded by EPHX2 or EPHX1.
- EPA + O2 -> 15(R)-HpEPE in the peroxisome. MAR02576 (EC 1.14.99.1), encoded by PTGS2 or PTGS1.
- 15(R)-HEPE + H2O <-> 15(R)-HpEPE + 2 H+ in the peroxisome. MAR02577, no gene assigned.
- 15(R)-HEPE + O2 -> 5(S),6(S)-epoxy-15(R)-HEPE + H2O in the peroxisome. MAR02578 (EC 1.13.11.34), encoded by ALOX5.
- 5(S),6(S)-epoxy-15(R)-HEPE + H2O -> 15-epi-lipoxin A5 in the peroxisome. MAR02579 (EC 3.3.2.9, 3.3.2.10), encoded by EPHX2 or EPHX1.
- 5(S),6(S)-epoxy-15(R)-HEPE + H2O -> 15-epi-lipoxin B5 in the peroxisome. MAR02580 (EC 3.3.2.9, 3.3.2.10), encoded by EPHX2 or EPHX1.